# Aminoacyl-tRNA biosynthesis - Methylobacterium sp. NMS14P
KEGG pathway mens00970
Organism: Methylobacterium sp. NMS14P (Prokaryotes > Bacteria > Alphaproteobacteria > Methylobacterium)
Genes are placed on KEGG's reference pathway by orthology. The organism may not use every step.
Only part of this genome's gene assignments is listed here.
Class: Genetic Information Processing > Translation

Reactions:
* L-Tyrosine => L-Tyrosyl-tRNA(Tyr). ATP + L-Tyrosine + tRNA(Tyr) <=> AMP + Diphosphate + L-Tyrosyl-tRNA(Tyr) (R02918, EC 6.1.1.1). Catalysed by tyrosyl-tRNA synthetase: tyrS (LOK46_14960).
* L-Alanine => L-Alanyl-tRNA. ATP + L-Alanine + tRNA(Ala) <=> AMP + Diphosphate + L-Alanyl-tRNA (R03038, EC 6.1.1.7). Catalysed by alanyl-tRNA synthetase: alaS (LOK46_29295).
* L-Arginine => L-Arginyl-tRNA(Arg). ATP + L-Arginine + tRNA(Arg) <=> AMP + Diphosphate + L-Arginyl-tRNA(Arg) (R03646, EC 6.1.1.19). Catalysed by arginyl-tRNA synthetase: argS (LOK46_14995).
* L-Asparaginyl-tRNA(Asn) => L-Aspartyl-tRNA(Asn). L-Asparaginyl-tRNA(Asn) + L-Glutamate + Orthophosphate + ADP <=> L-Aspartyl-tRNA(Asn) + L-Glutamine + ATP + H2O (R04212, EC 6.3.5.6). Catalysed by aspartyl-tRNA(Asn)/glutamyl-tRNA(Gln) amidotransferase subunit A: LOK46_02050, LOK46_06515, LOK46_23765; aspartyl-tRNA(Asn)/glutamyl-tRNA(Gln) amidotransferase subunit B: gatB (LOK46_02630); aspartyl-tRNA(Asn)/glutamyl-tRNA(Gln) amidotransferase subunit C: gatC (LOK46_02615).
* L-Cysteine => L-Cysteinyl-tRNA(Cys). ATP + L-Cysteine + tRNA(Cys) <=> AMP + Diphosphate + L-Cysteinyl-tRNA(Cys) (R03650, EC 6.1.1.16). Catalysed by cysteinyl-tRNA synthetase: cysS (LOK46_29115).
* Glutaminyl-tRNA => L-Glutamyl-tRNA(Gln). Glutaminyl-tRNA + L-Glutamate + Orthophosphate + ADP <=> L-Glutamyl-tRNA(Gln) + L-Glutamine + ATP + H2O (R03905, EC 6.3.5.7). Catalysed by aspartyl-tRNA(Asn)/glutamyl-tRNA(Gln) amidotransferase subunit A: LOK46_02050, LOK46_06515, LOK46_23765; aspartyl-tRNA(Asn)/glutamyl-tRNA(Gln) amidotransferase subunit B: gatB; aspartyl-tRNA(Asn)/glutamyl-tRNA(Gln) amidotransferase subunit C: gatC.
* Glycine => Glycyl-tRNA(Gly). ATP + Glycine + tRNA(Gly) <=> AMP + Diphosphate + Glycyl-tRNA(Gly) (R03654, EC 6.1.1.14). Catalysed by glycyl-tRNA synthetase beta chain: glyS (LOK46_05935).
* L-Histidine => L-Histidyl-tRNA(His). ATP + L-Histidine + tRNA(His) <=> AMP + Diphosphate + L-Histidyl-tRNA(His) (R03655, EC 6.1.1.21). Catalysed by histidyl-tRNA synthetase: hisS (LOK46_23040).
* L-Isoleucine => L-Isoleucyl-tRNA(Ile). ATP + L-Isoleucine + tRNA(Ile) <=> AMP + Diphosphate + L-Isoleucyl-tRNA(Ile) (R03656, EC 6.1.1.5). Catalysed by isoleucyl-tRNA synthetase: ileS (LOK46_09460).
* L-Leucine => L-Leucyl-tRNA. ATP + L-Leucine + tRNA(Leu) <=> AMP + Diphosphate + L-Leucyl-tRNA (R03657, EC 6.1.1.4). Catalysed by leucyl-tRNA synthetase: leuS (LOK46_22370).
* L-Lysine => L-Lysyl-tRNA. ATP + L-Lysine + tRNA(Lys) <=> AMP + Diphosphate + L-Lysyl-tRNA (R03658, EC 6.1.1.6). Catalysed by lysyl-tRNA synthetase, class I: LOK46_08745.
* L-Methionine => L-Methionyl-tRNA. ATP + L-Methionine + tRNA(Met) <=> AMP + Diphosphate + L-Methionyl-tRNA (R03659, EC 6.1.1.10). Catalysed by methionyl-tRNA synthetase: metG (LOK46_08135).
* L-Phenylalanine => L-Phenylalanyl-tRNA(Phe). ATP + L-Phenylalanine + tRNA(Phe) <=> AMP + Diphosphate + L-Phenylalanyl-tRNA(Phe) (R03660, EC 6.1.1.20). Catalysed by phenylalanyl-tRNA synthetase alpha chain: pheS (LOK46_17000); phenylalanyl-tRNA synthetase beta chain: pheT (LOK46_17005).
* L-Serine => L-Seryl-tRNA(Ser). ATP + L-Serine + tRNA(Ser) <=> AMP + Diphosphate + L-Seryl-tRNA(Ser) (R03662, EC 6.1.1.11). Catalysed by seryl-tRNA synthetase: serS (LOK46_12300).
* L-Threonine => L-Threonyl-tRNA(Thr). ATP + L-Threonine + tRNA(Thr) <=> AMP + Diphosphate + L-Threonyl-tRNA(Thr) (R03663, EC 6.1.1.3). Catalysed by threonyl-tRNA synthetase: thrS (LOK46_10095).
* L-Tryptophan => L-Tryptophanyl-tRNA(Trp). ATP + L-Tryptophan + tRNA(Trp) <=> AMP + Diphosphate + L-Tryptophanyl-tRNA(Trp) (R03664, EC 6.1.1.2). Catalysed by tryptophanyl-tRNA synthetase: trpS (LOK46_27910).
* L-Valine => L-Valyl-tRNA(Val). ATP + L-Valine + tRNA(Val) <=> AMP + Diphosphate + L-Valyl-tRNA(Val) (R03665, EC 6.1.1.9). Catalysed by valyl-tRNA synthetase: LOK46_28415.
* L-Aspartate => L-Aspartyl-tRNA(Asp). tRNA(Asp) + L-Aspartate + ATP <=> L-Aspartyl-tRNA(Asp) + Diphosphate + AMP (R05577, EC 6.1.1.12). Catalysed by aspartyl-tRNA synthetase: aspS (LOK46_02750).
* L-Serine => L-Seryl-tRNA(Sec). ATP + L-Serine + tRNA(Sec) <=> AMP + Diphosphate + L-Seryl-tRNA(Sec) (R08218, EC 6.1.1.11). Catalysed by seryl-tRNA synthetase: serS.
* L-Seryl-tRNA(Sec) => L-Selenocysteinyl-tRNA(Sec). L-Seryl-tRNA(Sec) + Selenophosphoric acid <=> L-Selenocysteinyl-tRNA(Sec) + Orthophosphate (R08219, EC 2.9.1.1). Catalysed by L-seryl-tRNA(Ser) seleniumtransferase: selA (LOK46_27580).

Other genes on the map:
* LOK46_11155: tRNA-Asp [K14221]
* LOK46_08155: tRNA-Ile [K14227]
* LOK46_00065: tRNA-Pro [K14232]
* LOK46_08025: tRNA-Sec [K14238]
